Selenocompound metabolism in Chromobacterium haemolyticum
Subsystem of 394935.39 (emmamglass/ProbioticsAndWomensHealth), a genome-scale metabolic model of Chromobacterium haemolyticum. It holds 9 reactions and 28 genes.
The model file names no subsystems; reactions are grouped by the subsystem or pathway that their identifiers have in BiGG, VMH, KEGG or MetaCyc, so a group may be only a fragment of its pathway.
The model names genes by KEGG entries, such as chae:CH06BL_11250. These are probably homologs, not this organism's own genes.

- Se-Methylselenocysteine + H2O <=> Methaneselenol + NH3 + Pyruvate in the cytosol. Se-methyl-L-selenocysteine methaneselenol-lyase (deaminating; pyruvate-forming) (EC 4.4.1.16), encoded by chae:CH06BL_11250.
- Selenomethionine + H2O <=> Methaneselenol + NH3 + 2-Oxobutyrate in the cytosol. Selenomethionine methanethiol-lyase (deaminating) (EC 4.4.1.1, 4.4.1.11), encoded by chae:CH06BL_11250.
- Methylselenic acid + 2 NADPH + 3 H+ <=> 2 H2O + 2 NADP + Methaneselenol in the cytosol. methaneselenol:NADP+ oxidoreductase (EC 1.8.1.9), encoded by req:REQ_25220 or chy:CHY_0560 or pcj:CUJ87_08465 or hhb:Hhub_2575 or mauu:NCTC10437_03774 or ipo:Ilyop_2474 or kfv:AS188_07430 or chae:CH06BL_20000.
- Selenite + 3 NADPH + 4 H+ <=> 3 H2O + 3 NADP + Selenide in the cytosol. Hydrogen selenide:NADP+ oxidoreductase (EC 1.8.1.-, 1.8.1.9), encoded by req:REQ_25220 or chy:CHY_0560 or pcj:CUJ87_08465 or hhb:Hhub_2575 or mauu:NCTC10437_03774 or ipo:Ilyop_2474 or kfv:AS188_07430 or chae:CH06BL_20000.
- H2O + ATP + Selenide <=> Selenophosphate + Phosphate + AMP + H+ in the cytosol. Selenide,Water Dikinase (EC 2.7.9.3), encoded by enm:EBS_1368 or chae:CH06BL_27040.
- L-Seryl-tRNA(Sec) + Selenophosphate <=> L-Selenocysteinyl-tRNA(Sec) + Phosphate + 2 H+ in the cytosol. Selenocysteine synthase (EC 2.9.1.1), encoded by chae:CH06BL_36910 or chae:CH06BL_37620.
- 5-Methyltetrahydropteroyltri-L-glutamate + Selenohomocysteine <=> Tetrahydropteroyltri-L-glutamate + Selenomethionine in the cytosol. 5-methyltetrahydropteroyltri-L-glutamate:L-selenohomocysteine Se-methyltransferase (EC 2.1.1.13, 2.1.1.14), encoded by crz:D1345_22905 or chae:CH06BL_34190 or daa:AKL17_2636.
- Selenate + ATP <=> Adenylylselenate + PPi in the cytosol. ATP:selenate adenylyltransferase (EC 2.7.7.4), encoded by chae:CH06BL_24500 or xau:Xaut_1400 or bic:LMTR13_03575 or actp:B6G06_02445 or chae:CH06BL_24490 or cdq:BOQ54_18705 or pmob:HG718_01310 or mee:DA075_27050 or maqu:Maq22A_c18930 or azc:AZC_0928 or brk:CWS35_01960.
- O-Phosphorylhomoserine + Selenocysteine <=> Phosphate + Selenocystathionine in the cytosol. O-phosphorylhomoserine phosphate-lyase (adding selenocysteine) (EC 2.5.1.48), encoded by crz:D1345_19290.